Pentose phosphate pathway in Sulfolobus islandicus (strain L.S.2.15 / Lassen #1)
Subsystem of Path2Models BMID000000141205, a genome-scale metabolic model of Sulfolobus islandicus (strain L.S.2.15 / Lassen #1). It holds 25 reactions and 34 genes.
The model assigns no subsystems; reactions are grouped by the KEGG pathway of their KEGG reaction, so a group may be only a fragment of its pathway. Arrows are two-way because the pipeline did not curate directions.

- D-fructofuranose 1,6-bisphosphate(4-) <-> D-glyceraldehyde 3-phosphate + glycerone phosphate in the intracellular. D-fructose-1,6-bisphosphate D-glyceraldehyde-3-phosphate-lyase (glycerone-phosphate-forming) (EC 4.1.2.13), encoded by fbp or LS215_RS11500 or MetaCyc_GHOW_1197_MONOMER or MetaCyc_GHOW_1353_MONOMER or MetaCyc_GHOW_2395_MONOMER or MetaCyc_GHOW_2561_MONOMER or MetaCyc_GHOW_2869_MONOMER.
- H2O + NADP(+) + D-glyceraldehyde 3-phosphate <-> 2 H(+) + 3-phospho-D-glycerate + NADPH in the intracellular. D-glyceraldehyde 3-phosphate:NADP+ oxidoreductase (EC 1.2.1.9), encoded by gapN.
- sedoheptulose 7-phosphate(2-) + D-glyceraldehyde 3-phosphate <-> D-xylulose 5-phosphate(2-) + D-ribose 5-phosphate in the intracellular. Sedoheptulose-7-phosphate:D-glyceraldehyde-3-phosphate glycolaldehyde transferase (EC 2.2.1.1), encoded by LS215_RS09625 or LS215_RS09630 or MetaCyc_GHOW_2011_MONOMER.
- H(+) + AMP + 5-phosphoribosyl diphosphate <-> ATP + D-ribose 5-phosphate in the intracellular. ATP:D-ribose-5-phosphate diphosphotransferase (EC 2.7.6.1), encoded by prs or MetaCyc_GHOW_1311_MONOMER.
- H(+) + ADP + D-ribose 5-phosphate <-> ATP + beta-D-ribose in the intracellular. ATP:D-ribose 5-phosphotransferase (EC 2.7.1.15), encoded by LS215_RS01310 or rbsK.
- D-ribulose 5-phosphate(2-) <-> D-ribose 5-phosphate in the intracellular. D-ribose-5-phosphate aldose-ketose-isomerase (EC 5.3.1.20, 5.3.1.6), encoded by rpiA or MetaCyc_GHOW_1373_MONOMER.
- alpha-D-ribose 1-phosphate(2-) <-> D-ribose 5-phosphate in the intracellular. D-Ribose 1,5-phosphomutase (EC 5.4.2.2, 5.4.2.7), encoded by glmM.
- D-xylulose 5-phosphate(2-) + D-erythrose 4-phosphate(2-) <-> D-glyceraldehyde 3-phosphate + beta-D-fructofuranose 6-phosphate(2-) in the intracellular. D-Fructose 6-phosphate:D-glyceraldehyde-3-phosphate glycolaldehyde transferase (EC 2.2.1.1), encoded by LS215_RS09625 or LS215_RS09630 or MetaCyc_GHOW_2011_MONOMER.
- pyruvate + D-glyceraldehyde 3-phosphate <-> 2-dehydro-3-deoxy-6-phosphonato-D-gluconate(3-) in the intracellular. 2-dehydro-3-deoxy-D-gluconate-6-phosphate D-glyceraldehyde-3-phosphate-lyase (EC 4.1.2.-, 4.1.2.14), encoded by LS215_RS11620.
- H(+) + 2-dehydro-3-deoxy-6-phosphonato-D-gluconate(3-) + ADP <-> ATP + 2-dehydro-3-deoxy-D-gluconate in the intracellular. ATP:2-dehydro-3-deoxy-D-gluconate 6-phosphotransferase (EC 2.7.1.45), encoded by kdgK or MetaCyc_GHOW_2421_MONOMER.
- H2O + 2-dehydro-3-deoxy-D-gluconate <-> D-gluconate in the intracellular. D-gluconate hydro-lyase (2-dehydro-3-deoxy-D-gluconate-forming) (EC 4.2.1.39), encoded by LS215_RS11615 or MetaCyc_GHOW_2419_MONOMER.
- H2O + D-glucono-1,5-lactone <-> H(+) + D-gluconate in the intracellular. D-Glucono-1,5-lactone lactonohydrolase (EC 3.1.1.17), no gene assigned.
- pyruvate + D-glyceraldehyde <-> 2-dehydro-3-deoxy-D-gluconate in the intracellular. R08570 (EC 4.1.2.-, 4.1.2.14, 4.1.2.21), encoded by LS215_RS11620 or MetaCyc_GHOW_2420_MONOMER.
- H2O + D-fructofuranose 1,6-bisphosphate(4-) <-> beta-D-fructofuranose 6-phosphate(2-) + phosphate in the intracellular. D-Fructose-1,6-bisphosphate 1-phosphohydrolase (EC 3.1.3.11), encoded by fbp.
- beta-D-fructofuranose 6-phosphate(2-) <-> alpha-D-glucose 6-phosphate(2-) in the intracellular. alpha-D-Glucose 6-phosphate ketol-isomerase (EC 5.3.1.9), encoded by LS215_RS00450.
- alpha-D-glucose 6-phosphate(2-) <-> beta-D-glucose 6-phosphate(2-) in the intracellular. alpha-D-Glucose 6-phosphate ketol-isomerase (EC 5.1.3.15, 5.3.1.9), encoded by LS215_RS00450.
- beta-D-fructofuranose 6-phosphate(2-) <-> D-arabino-hex-3-ulose 6-phosphate(2-) in the intracellular. D-arabino-hex-3-ulose-6-phosphate isomerase (EC 5.3.1.27), encoded by hxlB or MetaCyc_GHOW_2238_MONOMER.
- D-ribulose 5-phosphate(2-) + formaldehyde <-> D-arabino-hex-3-ulose 6-phosphate(2-) in the intracellular. D-arabino-hex-3-ulose-6-phosphate formaldehyde-lyase (D-ribulose-5-phosphate-forming) (EC 4.1.2.-, 4.1.2.43), encoded by LS215_RS10430.
- H(+) + D-fructofuranose 1,6-bisphosphate(4-) + ADP <-> ATP + beta-D-fructofuranose 6-phosphate(2-) in the intracellular. ATP:D-fructose-6-phosphate 1-phosphotransferase (EC 2.7.1.11), encoded by fbp.
- H(+) + AMP + D-fructofuranose 1,6-bisphosphate(4-) <-> ADP + beta-D-fructofuranose 6-phosphate(2-) in the intracellular. ADP:D-fructose-6-phosphate 1-phosphotransferase (EC 2.7.1.146), encoded by fbp.
- H(+) + 2-deoxy-D-ribofuranose 5-phosphate(2-) + ADP <-> ATP + Deoxyribose in the intracellular. R02750 (EC 2.7.1.15), encoded by LS215_RS01310 or rbsK.
- H(+) + 2-phospho-D-glycerate + ADP <-> D-glycerate + ATP in the intracellular. ATP:(R)-glycerate 2-phosphotransferase (EC 2.7.1.165, 2.7.1.31), encoded by LS215_RS07830 or MetaCyc_GHOW_1639_MONOMER.
- H(+) + NADH(2-) + D-glucono-1,5-lactone <-> beta-D-glucose + NAD(+) in the intracellular. beta-D-Glucose:NAD+ 1-oxoreductase (EC 1.1.1.118, 1.1.1.47), encoded by LS215_RS11590.
- H(+) + D-glucono-1,5-lactone + NADPH <-> beta-D-glucose + NADP(+) in the intracellular. beta-D-Glucose:NADP+ 1-oxoreductase (EC 1.1.1.119, 1.1.1.47), encoded by LS215_RS11590 or MetaCyc_GHOW_2413_MONOMER or MetaCyc_GHOW_2583_MONOMER or MetaCyc_GHOW_2624_MONOMER.
- beta-D-glucose + dioxygen <-> hydrogen peroxide + D-glucono-1,5-lactone in the intracellular. beta-D-Glucose:oxygen 1-oxidoreductase (EC 1.1.3.4, 1.1.3.5), encoded by LS215_RS11590.